Pathway: Glycerolipid metabolism - Bacillus thuringiensis MC28
KEGG pathway btm00561
Organism: Bacillus thuringiensis MC28 (Prokaryotes > Bacteria > Bacilli > Bacillus)
The steps and any description are KEGG's general ones. This genome's genes are matched to them by orthology.
Class: Metabolism > Lipid metabolism

## Acylglycerol degradation (module M00098, partly present)
1. Triacylglycerol => 1,2-Diacyl-sn-glycerol. Triacylglycerol + H2O <=> 1,2-Diacyl-sn-glycerol + Fatty acid (R02250, EC 3.1.1.3). Catalysed by triacylglycerol lipase: MC28_1805, MC28_4151.
2. 1,2-Diacyl-sn-glycerol => 1-Acylglycerol. 1,2-Diacyl-sn-glycerol + H2O <=> 1-Acylglycerol + Fatty acid (R02687, EC 3.1.1.3). Catalysed by triacylglycerol lipase: MC28_1805, MC28_4151.
3. 1-Acylglycerol => Glycerol. Reaction R01351. No gene is listed for this step.

## Further reactions
1-Acyl-sn-glycerol 3-phosphate => Phosphatidate. Phosphatidate + CoA <=> 1-Acyl-sn-glycerol 3-phosphate + Acyl-CoA (R02241, EC 2.3.1.51). Catalysed by 1-acyl-sn-glycerol-3-phosphate acyltransferase: MC28_1416.
Glycerol => sn-Glycerol 3-phosphate. ATP + Glycerol <=> ADP + sn-Glycerol 3-phosphate (R00847, EC 2.7.1.30). Catalysed by glycerol kinase: glpK (MC28_0268).
Acyl phosphate + sn-Glycerol 3-phosphate => 1-Acyl-sn-glycerol 3-phosphate. Acyl phosphate + sn-Glycerol 3-phosphate <=> 1-Acyl-sn-glycerol 3-phosphate + Orthophosphate (R12241, EC 2.3.1.275). Catalysed by acyl phosphate:glycerol-3-phosphate acyltransferase: plsY (MC28_2753).
1,2-Diacyl-sn-glycerol => Phosphatidate. ATP + 1,2-Diacyl-sn-glycerol <=> ADP + Phosphatidate (R02240, EC 2.7.1.107). Catalysed by diacylglycerol kinase (ATP): MC28_5037.
1,2-Diacyl-sn-glycerol => 3-D-Glucosyl-1,2-diacylglycerol. UDP-glucose + 1,2-Diacyl-sn-glycerol <=> UDP + 3-D-Glucosyl-1,2-diacylglycerol (R02689, EC 2.4.1.315). Catalysed by processive 1,2-diacylglycerol beta-glucosyltransferase: ugtP (MC28_5237).
3-D-Glucosyl-1,2-diacylglycerol => Diglucosyldiacylglycerol. 3-D-Glucosyl-1,2-diacylglycerol + UDP-glucose <=> Diglucosyldiacylglycerol + UDP (R04377, EC 2.4.1.315). Catalysed by processive 1,2-diacylglycerol beta-glucosyltransferase: ugtP.
Diglucosyldiacylglycerol => Glycerophosphoglycoglycerolipid. Phosphatidylglycerol + Diglucosyldiacylglycerol <=> 1,2-Diacyl-sn-glycerol + Glycerophosphoglycoglycerolipid (R05081, EC 2.7.8.20). Catalysed by lipoteichoic acid synthase: MC28_2134, MC28_2934, MC28_4466, MC28_0654.
alpha-Kojibiosyldiacylglycerol => Glycerophosphoglycoglycerolipid. Phosphatidylglycerol + alpha-Kojibiosyldiacylglycerol <=> 1,2-Diacyl-sn-glycerol + Glycerophosphoglycoglycerolipid (R10849, EC 2.7.8.20). Catalysed by lipoteichoic acid synthase: MC28_2134, MC28_2934, MC28_4466, MC28_0654.
Glycerol <=> Glycerone. Glycerol + NAD+ <=> Glycerone + NADH + H+ (R01034, EC 1.1.1.6). Catalysed by glycerol dehydrogenase: MC28_F107.
Glycerone => Glycerone phosphate. ATP + Glycerone <=> ADP + Glycerone phosphate (R01011, EC 2.7.1.29). Catalysed by triose/dihydroxyacetone kinase / FAD-AMP lyase (cyclizing): MC28_0219.
Glycerone => Glycerone phosphate. Phosphoenolpyruvate + Glycerone <=> Pyruvate + Glycerone phosphate (R01012, EC 2.7.1.121). Catalysed by phosphoenolpyruvate---glycerone phosphotransferase subunit DhaK: MC28_F111; phosphoenolpyruvate---glycerone phosphotransferase subunit DhaL: MC28_F112; phosphoenolpyruvate---glycerone phosphotransferase subunit DhaM: MC28_F113.
D-Glyceraldehyde <=> D-Glycerate. D-Glyceraldehyde + NAD+ + H2O <=> D-Glycerate + NADH + H+ (R01752, EC 1.2.1.3). Catalysed by aldehyde dehydrogenase (NAD+): MC28_0513, MC28_2020, MC28_2703.
D-Glycerate => 2-Phospho-D-glycerate. D-Glycerate + ATP <=> 2-Phospho-D-glycerate + ADP (R08572, EC 2.7.1.165). Catalysed by glycerate 2-kinase: glxK (MC28_4864).
Acyl-[acyl-carrier protein] => Acyl phosphate. Acyl-[acyl-carrier protein] + Orthophosphate <=> Acyl phosphate + Acyl-carrier protein (R12240, EC 2.3.1.274). Catalysed by phosphate acyltransferase: plsX (MC28_3076).
